A KEGG organism pathway
Organism: Streptococcus pneumoniae gamPNI0373 (virulent serotype 1) (Prokaryotes > Bacteria > Bacilli > Streptococcus)
Derived from the reference map by orthology, which does not show that the pathway is active here.

Interactions and regulation (reference wiring, genes placed by orthology)
HMPREF1038_01086 [iscS]/HMPREF1038_00894 [iscS] activates thiI.

Genes
HMPREF1038_01086: cysteine desulfurase [K04487; EC 2.8.1.7]
HMPREF1038_00894: putative pyridoxal-phosphate dependent aminotransferase [K04487; EC 2.8.1.7]
HMPREF1038_00190: tRNA (5-methylaminomethyl-2-thiouridylate)-methyltransferase [K00566; EC 2.8.1.13]
thiI (HMPREF1038_00895): thiamine biosynthesis protein ThiI [K03151; EC 2.8.1.4]

The pathway described above: Sulfur relay system - Streptococcus pneumoniae gamPNI0373 (virulent serotype 1)
KEGG pathway spng04122
Class: Genetic Information Processing > Folding, sorting and degradation
